LPL_AU1 (Devlin-Moyer/macaw): map00680
Organism: Lactiplantibacillus plantarum WCFS1
10 reactions and 16 genes.

1. O-Phospho-4-hydroxy-L-threonine:2-oxoglutarate aminotransferase (OHPBAT), EC 2.6.1.52
   L-Glutamate + 2-Oxo-3-hydroxy-4-phosphobutanoate <=> 2-Oxoglutarate + O-Phospho-4-hydroxy-L-threonine  (cytosol)
   Genes: lp_0204

2. Phosphofructokinase (PFK), EC 2.7.1.11
   ATP C10H12N5O13P3 + D-Fructose 6-phosphate => ADP C10H12N5O10P2 + D-Fructose 1,6-bisphosphate + H+  (cytosol)
   Genes: lp_1898

3. Fructose-bisphosphate aldolase (FBA), EC 4.1.2.13
   D-Fructose 1,6-bisphosphate <=> Dihydroxyacetone phosphate + Glyceraldehyde 3-phosphate  (cytosol)
   Genes: lp_0330

4. Acetate kinase (ACKr), EC 2.7.2.1, 2.7.2.15
   Acetate + ATP C10H12N5O13P3 <=> Acetyl phosphate + ADP C10H12N5O10P2  (cytosol)
   Genes: (lp_0210) or (lp_2242) or (lp_0310)

5. Phosphotransacetylase (PTAr), EC 2.3.1.8
   Phosphate + Acetyl-CoA <=> Acetyl phosphate + Coenzyme A  (cytosol)
   Genes: lp_0807

6. Phosphoglycerate mutase (PGM), EC 5.4.2.1, 5.4.2.11, 5.4.2.12
   D-Glycerate 2-phosphate <=> 3-Phospho-D-glycerate  (cytosol)
   Genes: (lp_2170) or (lp_3170) or (lp_2868) or (lp_0901) or (lp_0900)

7. Phosphoglycerate dehydrogenase (PGCD), EC 1.1.1.95
   3-Phospho-D-glycerate + Nicotinamide adenine dinucleotide => 3-Phosphohydroxypyruvate + H+ + Nicotinamide adenine dinucleotide - reduced  (cytosol)
   Genes: (lp_2790) or (lp_0203)

8. Phosphoserine transaminase (PSERT), EC 2.6.1.52
   3-Phosphohydroxypyruvate + L-Glutamate => 2-Oxoglutarate + O-Phospho-L-serine  (cytosol)
   Genes: lp_0204

9. Glycine hydroxymethyltransferase, reversible (GHMT2r), EC 2.1.2.1
   5,6,7,8-Tetrahydrofolate + L-Serine <=> H2O + Glycine + 5,10-Methylenetetrahydrofolate  (cytosol)
   Genes: lp_2375

10. Enolase (ENO), EC 4.2.1.11
   D-Glycerate 2-phosphate <=> H2O + Phosphoenolpyruvate  (cytosol)
   Genes: lp_0792